AGORA 1.03 Bifidobacterium breve UCC2003 (NCIMB8807): Glycerophospholipid metabolism
Organism: Bifidobacterium breve UCC2003 (NCIMB8807)
117 reactions and 8 genes.

reaction | equation | compartment | EC | gene rule | PMID
anteisopentadecanoyl-1-acylglycerol-3-phosphate O-acyltransferase | 1-anteisopentadecanoyl-sn-glycerol 3-phosphate (12-methyl-tetradecanoyl, anteiso-C15) + fa4coa,Anteiso-C15:0 CoA Anteisopentadecanoyl-CoA → Coenzyme A + proton + 1,2-dianteisopentadecanoyl-sn-glycerol 3-phosphate (12-methyl-tetradecanoyl, anteiso-C15) | cytosol | - | 326426.7.peg.1283 or 326426.7.peg.387 | -
anteisopentadecanoyl-phosphatidate cytidylyltransferase | CTP + proton + 1,2-dianteisopentadecanoyl-sn-glycerol 3-phosphate (12-methyl-tetradecanoyl, anteiso-C15) → CDP-1,2-dianteisopentadecanoylglycerol (12-methyl-tetradecanoyl, anteiso-C15) + Diphosphate | cytosol | - | 326426.7.peg.1204 | -
anteisopentadecanoyl-CDPdiacylglycerolsn-glycerol-3-phosphate 3-phosphatidyltransferase | CDP-1,2-dianteisopentadecanoylglycerol (12-methyl-tetradecanoyl, anteiso-C15) + Glycerol 3-phosphate → CMP + proton + Phosphatidylglycerophosphate (12-methyl-tetradecanoyl, anteiso-C15) | cytosol | - | 326426.7.peg.1293 or 326426.7.peg.1131 | -
isotetradecanoyl-1-acylglycerol-3-phosphate O-acyltransferase | 1-isotetradecanoyl-sn-glycerol 3-phosphate (12-methyl-tridecanoyl, iso-C14) + fa1coa,Iso-C14:0 CoA Isotetradecanoyl-CoA → Coenzyme A + proton + 1,2-diisotetradecanoyl-sn-glycerol 3-phosphate (12-methyl-tridecanoyl, iso-C14) | cytosol | - | 326426.7.peg.1283 or 326426.7.peg.387 | -
isotetradecanoyl-phosphatidate cytidylyltransferase | CTP + proton + 1,2-diisotetradecanoyl-sn-glycerol 3-phosphate (12-methyl-tridecanoyl, iso-C14) → CDP-1,2-diisotetradecanoylglycerol (12-methyl-tridecanoyl, iso-C14) + Diphosphate | cytosol | - | 326426.7.peg.1204 | -
isotetradecanoyl-CDPdiacylglycerolsn-glycerol-3-phosphate 3-phosphatidyltransferase | CDP-1,2-diisotetradecanoylglycerol (12-methyl-tridecanoyl, iso-C14) + Glycerol 3-phosphate → CMP + proton + Phosphatidylglycerophosphate (12-methyltridecanoyl, iso-C14) | cytosol | - | 326426.7.peg.1293 or 326426.7.peg.1131 | -
isopentadecanoyl-1-acylglycerol-3-phosphate O-acyltransferase | 1-isopentadecanoyl-sn-glycerol 3-phosphate (13-methyl-tetradecanoyl, iso-C15) + fa3coa,Iso-C15:0 CoA Isopentadecanoyl-CoA → Coenzyme A + proton + 1,2-diisopentadecanoyl-sn-glycerol 3-phosphate (13-methyl-tetradecanoyl, iso-C15) | cytosol | - | 326426.7.peg.1283 or 326426.7.peg.387 | -
isopentadecanoyl-phosphatidate cytidylyltransferase | CTP + proton + 1,2-diisopentadecanoyl-sn-glycerol 3-phosphate (13-methyl-tetradecanoyl, iso-C15) → CDP-1,2-diisopentadecanoylglycerol (13-methyl-tetradecanoyl, iso-C15) + Diphosphate | cytosol | - | 326426.7.peg.1204 | -
isopentadecanoyl-CDPdiacylglycerolsn-glycerol-3-phosphate 3-phosphatidyltransferase | CDP-1,2-diisopentadecanoylglycerol (13-methyl-tetradecanoyl, iso-C15) + Glycerol 3-phosphate → CMP + proton + Phosphatidylglycerophosphate (13-methyltetradecanoyl, iso-C15) | cytosol | - | 326426.7.peg.1293 or 326426.7.peg.1131 | -
isohexadecanoyl-1-acylglycerol-3-phosphate O-acyltransferase | 1-isohexadecanoyl-sn-glycerol 3-phosphate (14-methyl-pentadecanoyl, iso-C16) + fa6coa,Iso-C16:0 CoA Isohexadecanoyl-CoA → Coenzyme A + proton + 1,2-diisohexadecanoyl-sn-glycerol 3-phosphate (14-methyl-pentadecanoyl, iso-C16) | cytosol | - | 326426.7.peg.1283 or 326426.7.peg.387 | -
isohexadecanoyl-phosphatidate cytidylyltransferase | CTP + proton + 1,2-diisohexadecanoyl-sn-glycerol 3-phosphate (14-methyl-pentadecanoyl, iso-C16) → CDP-1,2-diisohexadecanoylglycerol (14-methyl-pentadecanoyl, iso-C16) + Diphosphate | cytosol | - | 326426.7.peg.1204 | -
isohexadecanoyl-CDPdiacylglycerolsn-glycerol-3-phosphate 3-phosphatidyltransferase | CDP-1,2-diisohexadecanoylglycerol (14-methyl-pentadecanoyl, iso-C16) + Glycerol 3-phosphate → CMP + proton + Phosphatidylglycerophosphate (14-methylpentadecanoyl, iso-C16) | cytosol | - | 326426.7.peg.1293 or 326426.7.peg.1131 | -
1-tetradecanoyl-sn-glycerol 3-phosphate O-acyltransferase (n-C12:0) | 1-acyl-sn-glycerol 3-phosphate(2-) + Dodecanoyl-ACP (n-C12:0ACP) → acyl carrier protein + 1,2-didodecanoyl-sn-glycerol 3-phosphate | cytosol | 2.3.1.51 | 326426.7.peg.1283 or 326426.7.peg.387 | -
2-methylbutanoyl-CoA[acyl-carrier-protein] transferase | 2-methylbutanoyl-CoA(4-) + acyl carrier protein ⇌ 2-methylbutanoyl-ACP,2-methylbutyryl-ACP + Coenzyme A | cytosol | - | - | -
14-methyl-hexa-decanoyl-ACP[acyl-carrier-protein] transferase | 14-methyl-hexa-decanoyl-ACP + Coenzyme A ⇌ acyl carrier protein + fa12coa,Anteiso-C17:0 CoA Anteisoheptadecanoyl-CoA | cytosol | - | - | -
15-methyl-hexa-decanoyl-ACP[acyl-carrier-protein] transferase | 15-methyl-hexa-decanoyl-ACP + Coenzyme A ⇌ acyl carrier protein + fa11coa, Iso-C17:0 CoA Isoheptadecanoyl-CoA | cytosol | - | - | -
3-methylbutanoyl-CoA[acyl-carrier-protein] transferase | acyl carrier protein + Isovaleryl-CoA ⇌ 3-methylbutanoyl-ACP,isovaleryl-ACP + Coenzyme A | cytosol | - | - | -
hexadecanoyl-ACP[acyl-carrier-protein] transferase | Coenzyme A + Palmitoyl-ACP (n-C16:0ACP) ⇌ acyl carrier protein + Palmitoyl-CoA (n-C16:0CoA) | cytosol | - | - | -
stearyl-ACP[acyl-carrier-protein] transferase | Coenzyme A + Octadecanoyl-ACP (n-C18:0ACP) ⇌ acyl carrier protein + Stearoyl-CoA (n-C18:0CoA) | cytosol | - | - | -
tetradecanoyl-ACP[acyl-carrier-protein] transferase | Coenzyme A + Myristoyl-ACP (n-C14:0ACP) ⇌ acyl carrier protein + Tetradecanoyl-CoA (n-C14:0CoA) | cytosol | - | - | -
myristoyl-1-acylglycerol-3-phosphate O-acyltransferase | 1-tetradecanoyl-sn-glycerol 3-phosphate + Tetradecanoyl-CoA (n-C14:0CoA) → Coenzyme A + 1,2-ditetradecanoyl-sn-glycerol 3-phosphate | cytosol | - | 326426.7.peg.1283 or 326426.7.peg.387 | -
CDP-diacylglycerol synthetase (n-C14:0) | CTP + proton + 1,2-ditetradecanoyl-sn-glycerol 3-phosphate → CDP-1,2-ditetradecanoylglycerol + Diphosphate | cytosol | 2.7.7.41 | 326426.7.peg.1204 | -
Phosphatidylglycerol synthase (n-C14:0) | CDP-1,2-ditetradecanoylglycerol + Glycerol 3-phosphate → CMP + proton + Phosphatidylglycerophosphate (ditetradecanoyl, n-C14:0) | cytosol | - | 326426.7.peg.1293 or 326426.7.peg.1131 | -
Phosphatidylserine syntase (n-C14:0) | CDP-1,2-ditetradecanoylglycerol + L-serine → CMP + proton + phosphatidylserine (ditetradecanoyl, n-C14:0) | cytosol | - | - | -
Phosphatidylserine decarboxylase (n-C14:0) | proton + phosphatidylserine (ditetradecanoyl, n-C14:0) → carbon dioxide + phosphatidylethanolamine (ditetradecanoyl, n-C14:0) | cytosol | - | - | -
stearoyl-1-acylglycerol-3-phosphate O-acyltransferase | 1-octadecanoyl-sn-glycerol 3-phosphate + Stearoyl-CoA (n-C18:0CoA) → Coenzyme A + 1,2-dioctadecanoyl-sn-glycerol 3-phosphate | cytosol | - | 326426.7.peg.1283 or 326426.7.peg.387 | -
CDP-diacylglycerol synthetase (n-C18:0) | CTP + proton + 1,2-dioctadecanoyl-sn-glycerol 3-phosphate → CDP-1,2-dioctadecanoylglycerol + Diphosphate | cytosol | 2.7.7.41 | 326426.7.peg.1204 | -
Phosphatidylglycerol synthase (n-C18:0) | CDP-1,2-dioctadecanoylglycerol + Glycerol 3-phosphate → CMP + proton + Phosphatidylglycerophosphate (dioctadecanoyl, n-C18:0) | cytosol | 2.7.8.5 | 326426.7.peg.1293 or 326426.7.peg.1131 | -
phosphatidylglycerol phosphate phosphatase (n-C18:0) | Water + Phosphatidylglycerophosphate (dioctadecanoyl, n-C18:0) → Phosphatidylglycerol (dioctadecanoyl, n-C18:0) + hydrogenphosphate | cytosol | 3.1.3.27 | - | -
stearoyl-cardiolipin synthase | 2 Phosphatidylglycerol (dioctadecanoyl, n-C18:0) ⇌ cardiolipin (tetraoctadecanoyl, n-C18:0) + Glycerol | cytosol | - | - | -
anteisoheptadecanoyl-cardiolipin synthase | 2 Phosphatidylglycerol (14-methyl-hexadecanoyl, anteiso-C17) ⇌ cardiolipin (14-methyl-hexadecanoyl, anteiso-C17) + Glycerol | cytosol | - | - | -
isoheptadecanoyl-cardiolipin synthase | 2 Phosphatidylglycerol (15-methyl-hexadecanoyl, iso-C17) ⇌ cardiolipin (15-methyl-hexadecanoyl, iso-C17) + Glycerol | cytosol | - | - | -
Phosphatidylserine syntase (n-C18:0) | CDP-1,2-dioctadecanoylglycerol + L-serine → CMP + proton + phosphatidylserine (dioctadecanoyl, n-C18:0) | cytosol | 2.7.8.8 | - | -
Phosphatidylserine decarboxylase (n-C18:0) | proton + phosphatidylserine (dioctadecanoyl, n-C18:0) → carbon dioxide + phosphatidylethanolamine (dioctadecanoyl, n-C18:0) | cytosol | 4.1.1.65 | - | -
palmitoyl-1-acylglycerol-3-phosphate O-acyltransferase | 1-hexadecanoyl-sn-glycerol 3-phosphate + Palmitoyl-CoA (n-C16:0CoA) → Coenzyme A + 1,2-dihexadecanoyl-sn-glycerol 3-phosphate | cytosol | - | 326426.7.peg.1283 or 326426.7.peg.387 | -
CDP-diacylglycerol synthetase (n-C16:0) | CTP + proton + 1,2-dihexadecanoyl-sn-glycerol 3-phosphate → CDP-1,2-dihexadecanoylglycerol + Diphosphate | cytosol | 2.7.7.41 | 326426.7.peg.1204 | -
Phosphatidylglycerol synthase (n-C16:0) | CDP-1,2-dihexadecanoylglycerol + Glycerol 3-phosphate → CMP + proton + Phosphatidylglycerophosphate (dihexadecanoyl, n-C16:0) | cytosol | 2.7.8.5 | 326426.7.peg.1293 or 326426.7.peg.1131 | -
Phosphatidylserine syntase (n-C16:0) | CDP-1,2-dihexadecanoylglycerol + L-serine → CMP + proton + phosphatidylserine (dihexadecanoyl, n-C16:0) | cytosol | 2.7.8.8 | - | -
Phosphatidylserine decarboxylase (n-C16:0) | proton + phosphatidylserine (dihexadecanoyl, n-C16:0) → carbon dioxide + phosphatidylethanolamine (dihexadecanoyl, n-C16:0) | cytosol | 4.1.1.65 | - | -
isoheptadecanoyl-1-acylglycerol-3-phosphate O-acyltransferase | 1-isoheptadecanoyl-sn-glycerol 3-phosphate (15-methyl-hexadecanoyl, iso-C17) + fa11coa, Iso-C17:0 CoA Isoheptadecanoyl-CoA → Coenzyme A + 1,2-diisoheptadecanoyl-sn-glycerol 3-phosphate (15-methyl-hexadecanoyl, iso-C17) | cytosol | - | 326426.7.peg.1283 or 326426.7.peg.387 | -
isoheptadecanoyl-phosphatidate cytidylyltransferase | CTP + proton + 1,2-diisoheptadecanoyl-sn-glycerol 3-phosphate (15-methyl-hexadecanoyl, iso-C17) → CDP-1,2-diisoheptadecanoylglycerol (15-methyl-hexadecanoyl, iso-C17) + Diphosphate | cytosol | - | 326426.7.peg.1204 | -
isoheptadecanoyl-CDPdiacylglycerolsn-glycerol-3-phosphate 3-phosphatidyltransferase | CDP-1,2-diisoheptadecanoylglycerol (15-methyl-hexadecanoyl, iso-C17) + Glycerol 3-phosphate → CMP + proton + Phosphatidylglycerophosphate (15-methyl-hexadecanoyl, iso-C17) | cytosol | - | 326426.7.peg.1293 or 326426.7.peg.1131 | -
isoheptadecanoyl-Phosphatidylglycerophosphate phosphohydrolase | Water + Phosphatidylglycerophosphate (15-methyl-hexadecanoyl, iso-C17) → Phosphatidylglycerol (15-methyl-hexadecanoyl, iso-C17) + hydrogenphosphate | cytosol | - | - | -
isoheptadecanoyl-CDPdiacylglycerol-serine O-phosphatidyltransferase | CDP-1,2-diisoheptadecanoylglycerol (15-methyl-hexadecanoyl, iso-C17) + L-serine → CMP + proton + Phosphatidylserine (15-methyl-hexadecanoyl, iso-C17) | cytosol | - | - | -
isoheptadecanoyl-phosphatidylserine decarboxylase | proton + Phosphatidylserine (15-methyl-hexadecanoyl, iso-C17) → carbon dioxide + Phosphatidylethanolamine (15-methyl-hexadecanoyl, iso-C17) | cytosol | - | - | -
isoheptadecanoyl-glycerol-3-phosphate O-acyltransferase | Glycerol 3-phosphate + fa11coa, Iso-C17:0 CoA Isoheptadecanoyl-CoA → 1-isoheptadecanoyl-sn-glycerol 3-phosphate (15-methyl-hexadecanoyl, iso-C17) + Coenzyme A | cytosol | - | - | -
anteisoheptadecanoyl-1-acylglycerol-3-phosphate O-acyltransferase | 1-anteisoheptadecanoyl-sn-glycerol 3-phosphate (14-methyl-hexadecanoyl, anteiso-C17) + fa12coa,Anteiso-C17:0 CoA Anteisoheptadecanoyl-CoA → Coenzyme A + 1,2-dianteisoheptadecanoyl-sn-glycerol 3-phosphate (14-methyl-hexadecanoyl, anteiso-C17) | cytosol | - | 326426.7.peg.1283 or 326426.7.peg.387 | -
anteisoheptadecanoyl-phosphatidate cytidylyltransferase | CTP + proton + 1,2-dianteisoheptadecanoyl-sn-glycerol 3-phosphate (14-methyl-hexadecanoyl, anteiso-C17) → CDP-1,2-dianteisoheptadecanoylglycerol (14-methyl-hexadecanoyl, anteiso-C17) + Diphosphate | cytosol | - | 326426.7.peg.1204 | -
anteisoheptadecanoyl-CDPdiacylglycerolsn-glycerol-3-phosphate 3-phosphatidyltransferase | CDP-1,2-dianteisoheptadecanoylglycerol (14-methyl-hexadecanoyl, anteiso-C17) + Glycerol 3-phosphate → CMP + proton + Phosphatidylglycerophosphate (14-methyl-hexadecanoyl, anteiso-C17) | cytosol | - | 326426.7.peg.1293 or 326426.7.peg.1131 | -
anteisoheptadecanoyl-Phosphatidylglycerophosphate phosphohydrolase | Water + Phosphatidylglycerophosphate (14-methyl-hexadecanoyl, anteiso-C17) → Phosphatidylglycerol (14-methyl-hexadecanoyl, anteiso-C17) + hydrogenphosphate | cytosol | - | - | -
anteisoheptadecanoyl-CDPdiacylglycerol-serine O-phosphatidyltransferase | CDP-1,2-dianteisoheptadecanoylglycerol (14-methyl-hexadecanoyl, anteiso-C17) + L-serine → CMP + proton + Phosphatidylserine (14-methyl-hexadecanoyl, anteiso-C17) | cytosol | - | - | -
anteisoheptadecanoyl-phosphatidylserine decarboxylase | proton + Phosphatidylserine (14-methyl-hexadecanoyl, anteiso-C17) → carbon dioxide + Phosphatidylethanolamine (14-methyl-hexadecanoyl, anteiso-C17) | cytosol | - | - | -
anteisoheptadecanoyl-glycerol-3-phosphate O-acyltransferase | fa12coa,Anteiso-C17:0 CoA Anteisoheptadecanoyl-CoA + Glycerol 3-phosphate → 1-anteisoheptadecanoyl-sn-glycerol 3-phosphate (14-methyl-hexadecanoyl, anteiso-C17) + Coenzyme A | cytosol | - | - | -
CDP-diacylglycerol synthetase (n-C12:0) | CTP + proton + 1,2-didodecanoyl-sn-glycerol 3-phosphate → CDP-1,2-didodecanoylglycerol + Diphosphate | cytosol | 2.7.7.41 | 326426.7.peg.1204 | -
Phosphatidylglycerol synthase (n-C12:0) | CDP-1,2-didodecanoylglycerol + Glycerol 3-phosphate → CMP + proton + Phosphatidylglycerophosphate (didodecanoyl, n-C12:0) | cytosol | 2.7.8.5 | 326426.7.peg.1293 or 326426.7.peg.1131 | -
Phosphatidylserine syntase (n-C12:0) | CDP-1,2-didodecanoylglycerol + L-serine → CMP + proton + phosphatidylserine (didodecanoyl, n-C12:0) | cytosol | 2.7.8.8 | - | -
Phosphatidylserine decarboxylase (n-C12:0) | proton + phosphatidylserine (didodecanoyl, n-C12:0) → carbon dioxide + phosphatidylethanolamine (didodecanoyl, n-C12:0) | cytosol | 4.1.1.65 | - | -
1-tetradecanoyl-sn-glycerol 3-phosphate O-acyltransferase (n-C14:0) | 1-tetradecanoyl-sn-glycerol 3-phosphate + Myristoyl-ACP (n-C14:0ACP) → acyl carrier protein + 1,2-ditetradecanoyl-sn-glycerol 3-phosphate | cytosol | 2.3.1.51 | 326426.7.peg.1283 or 326426.7.peg.387 | -
1-tetradec-7-enoyl-sn-glycerol 3-phosphate O-acyltransferase (n-C14:1) | 1-tetradec-7-enoyl-sn-glycerol 3-phosphate + cis-tetradec-7-enoyl-[acyl-carrier protein] (n-C14:1) → acyl carrier protein + 1,2-ditetradec-7-enoyl-sn-glycerol 3-phosphate | cytosol | 2.3.1.51 | 326426.7.peg.1283 or 326426.7.peg.387 | -
CDP-diacylglycerol synthetase (n-C14:1) | CTP + proton + 1,2-ditetradec-7-enoyl-sn-glycerol 3-phosphate → CDP-1,2-ditetradec-7-enoylglycerol + Diphosphate | cytosol | 2.7.7.41 | 326426.7.peg.1204 | -
Phosphatidylglycerol synthase (n-C14:1) | CDP-1,2-ditetradec-7-enoylglycerol + Glycerol 3-phosphate → CMP + proton + Phosphatidylglycerophosphate (ditetradec-7-enoyl, n-C14:1) | cytosol | - | 326426.7.peg.1293 or 326426.7.peg.1131 | -
1-hexadecanoyl-sn-glycerol 3-phosphate O-acyltransferase (n-C16:0) | 1-hexadecanoyl-sn-glycerol 3-phosphate + Palmitoyl-ACP (n-C16:0ACP) → acyl carrier protein + 1,2-dihexadecanoyl-sn-glycerol 3-phosphate | cytosol | 2.3.1.51 | 326426.7.peg.1283 or 326426.7.peg.387 | -
1-hexadec-7-enoyl-sn-glycerol 3-phosphate O-acyltransferase (n-C16:1) | 1-hexadec-9-enoyl-sn-glycerol 3-phosphate + cis-hexadec-9-enoyl-[acyl-carrier protein] (n-C16:1) → acyl carrier protein + 1,2-dihexadec-9-enoyl-sn-glycerol 3-phosphate | cytosol | 2.3.1.51 | 326426.7.peg.1283 or 326426.7.peg.387 | -
CDP-diacylglycerol synthetase (n-C16:1) | CTP + proton + 1,2-dihexadec-9-enoyl-sn-glycerol 3-phosphate → CDP-1,2-dihexadec-9-enoylglycerol + Diphosphate | cytosol | 2.7.7.41 | 326426.7.peg.1204 | -
Phosphatidylglycerol synthase (n-C16:1) | CDP-1,2-dihexadec-9-enoylglycerol + Glycerol 3-phosphate → CMP + proton + Phosphatidylglycerophosphate (dihexadec-9-enoyl, n-C16:1) | cytosol | 2.7.8.5 | 326426.7.peg.1293 or 326426.7.peg.1131 | -
1-octadec-7-enoyl-sn-glycerol 3-phosphate O-acyltransferase (n-C18:1) | 1-octadec-11-enoyl-sn-glycerol 3-phosphate + cis-octadec-11-enoyl-[acyl-carrier protein] (n-C18:1) → acyl carrier protein + 1,2-dioctadec-11-enoyl-sn-glycerol 3-phosphate | cytosol | 2.3.1.51 | 326426.7.peg.1283 or 326426.7.peg.387 | -
CDP-diacylglycerol synthetase (n-C18:1) | CTP + proton + 1,2-dioctadec-11-enoyl-sn-glycerol 3-phosphate → CDP-1,2-dioctadec-11-enoylglycerol + Diphosphate | cytosol | 2.7.7.41 | 326426.7.peg.1204 | -
Phosphatidylglycerol synthase (n-C18:1) | CDP-1,2-dioctadec-11-enoylglycerol + Glycerol 3-phosphate → CMP + proton + Phosphatidylglycerophosphate (dioctadec-11-enoyl, n-C18:1) | cytosol | 2.7.8.5 | 326426.7.peg.1293 or 326426.7.peg.1131 | -
Glycerophosphodiester Phosphodiesterase (Glycerophosphocholine) | sn-Glycero-3-phosphocholine + Water → Choline + Glycerol 3-phosphate + proton | cytosol | 3.1.4.2, 3.1.4.46 | 326426.7.peg.1927 | -
glycerol-3-phosphate acyltransferase (C18:0) | Glycerol 3-phosphate + Octadecanoyl-ACP (n-C18:0ACP) → 1-octadecanoyl-sn-glycerol 3-phosphate + acyl carrier protein | cytosol | 2.3.1.15 | - | -
1-octadecanoyl-sn-glycerol 3-phosphate O-acyltransferase (n-C18:0) | 1-octadecanoyl-sn-glycerol 3-phosphate + Octadecanoyl-ACP (n-C18:0ACP) → acyl carrier protein + 1,2-dioctadecanoyl-sn-glycerol 3-phosphate | cytosol | 2.3.1.51 | 326426.7.peg.1283 or 326426.7.peg.387 | -
Lysophospholipase L1 (2-acylglycerophosphotidate, n-C18:0) | 1-octadecanoyl-sn-glycerol 3-phosphate + Water → Glycerol 3-phosphate + proton + octadecanoate (n-C18:0) | cytosol | - | 326426.7.peg.84 | -
Glycerol-3-Phosphate Dehydrogenase (NAD) | Glycerol 3-phosphate + Nicotinamide adenine dinucleotide ⇌ Dihydroxyacetone phosphate + proton + Nicotinamide adenine dinucleotide - reduced | cytosol | 1.1.1.8, 1.1.1.94 | 326426.7.peg.388 | -
glycerol-3-phosphate dehydrogenase (NADP) | Glycerol 3-phosphate + Nicotinamide adenine dinucleotide phosphate ⇌ Dihydroxyacetone phosphate + proton + Nicotinamide adenine dinucleotide phosphate - reduced | cytosol | 1.1.1.94 | 326426.7.peg.388 | -
Lysophospholipase L1 (2-acylglycerophosphotidate, n-C12:0) | 1-acyl-sn-glycerol 3-phosphate(2-) + Water → laurate + Glycerol 3-phosphate + proton | cytosol | - | 326426.7.peg.84 | -
Lysophospholipase L1 (2-acylglycerophosphotidate, n-C14:0) | 1-tetradecanoyl-sn-glycerol 3-phosphate + Water → Glycerol 3-phosphate + proton + tetradecanoate (n-C14:0) | cytosol | - | 326426.7.peg.84 | -
Lysophospholipase L1 (2-acylglycerophosphotidate, n-C14:1) | 1-tetradec-7-enoyl-sn-glycerol 3-phosphate + Water → Glycerol 3-phosphate + proton + tetradecenoate (n-C14:1) | cytosol | - | 326426.7.peg.84 | -
Lysophospholipase L1 (2-acylglycerophosphotidate, n-C16:0) | 1-hexadecanoyl-sn-glycerol 3-phosphate + Water → Glycerol 3-phosphate + proton + Hexadecanoate (n-C16:0) | cytosol | - | 326426.7.peg.84 | -
Lysophospholipase L1 (2-acylglycerophosphotidate, n-C16:1) | 1-hexadec-9-enoyl-sn-glycerol 3-phosphate + Water → Glycerol 3-phosphate + proton + Hexadecenoate (n-C16:1) | cytosol | - | 326426.7.peg.84 | -
Lysophospholipase L1 (2-acylglycerophosphotidate, n-C18:1) | 1-octadec-11-enoyl-sn-glycerol 3-phosphate + Water → Glycerol 3-phosphate + proton + octadecenoate (n-C18:1) | cytosol | - | 326426.7.peg.84 | -
Lysophospholipase L1 (2-acylglycerophosphoethanolamine, n-C12:0) | 1-Acyl-sn-glycero-3-phosphoethanolamine (n-C12:0) + Water → laurate + sn-Glycero-3-phosphoethanolamine + proton | cytosol | - | 326426.7.peg.84 | -
Glycerophosphodiester phosphodiesterase (Glycerophosphoethanolamine) | sn-Glycero-3-phosphoethanolamine + Water → Ethanolamine + Glycerol 3-phosphate + proton | cytosol | 3.1.4.2, 3.1.4.46 | 326426.7.peg.1927 | -
Lysophospholipase L1 (2-acylglycerophosphoethanolamine, n-C14:0) | 1-Acyl-sn-glycero-3-phosphoethanolamine (n-C14:0) + Water → sn-Glycero-3-phosphoethanolamine + proton + tetradecanoate (n-C14:0) | cytosol | - | 326426.7.peg.84 | -
Lysophospholipase L1 (2-acylglycerophosphoethanolamine, n-C14:1) | 1-Acyl-sn-glycero-3-phosphoethanolamine (n-C14:1) + Water → sn-Glycero-3-phosphoethanolamine + proton + tetradecenoate (n-C14:1) | cytosol | - | 326426.7.peg.84 | -
Lysophospholipase L1 (2-acylglycerophosphoethanolamine, n-C16:0) | 1-Acyl-sn-glycero-3-phosphoethanolamine (n-C16:0) + Water → sn-Glycero-3-phosphoethanolamine + proton + Hexadecanoate (n-C16:0) | cytosol | - | 326426.7.peg.84 | -
Lysophospholipase L1 (2-acylglycerophosphoethanolamine, n-C16:1) | 1-Acyl-sn-glycero-3-phosphoethanolamine (n-C16:1) + Water → sn-Glycero-3-phosphoethanolamine + proton + Hexadecenoate (n-C16:1) | cytosol | - | 326426.7.peg.84 | -
Lysophospholipase L1 (2-acylglycerophosphoethanolamine, n-C18:0) | 1-Acyl-sn-glycero-3-phosphoethanolamine (n-C18:0) + Water → sn-Glycero-3-phosphoethanolamine + proton + octadecanoate (n-C18:0) | cytosol | - | 326426.7.peg.84 | -
Lysophospholipase L1 (2-acylglycerophosphoethanolamine, n-C18:1) | 1-Acyl-sn-glycero-3-phosphoethanolamine (n-C18:1) + Water → sn-Glycero-3-phosphoethanolamine + proton + octadecenoate (n-C18:1) | cytosol | - | 326426.7.peg.84 | -
Lysophospholipase L1 (2-acylglycerophosphoglycerol, n-C12:0) | 1-Acyl-sn-glycero-3-phosphoglycerol (n-C12:0) + Water → laurate + Glycerophosphoglycerol + proton | cytosol | - | 326426.7.peg.84 | -
Glycerophosphodiester phosphodiesterase (Glycerophosphoglycerol) | Glycerophosphoglycerol + Water → Glycerol 3-phosphate + Glycerol + proton | cytosol | 3.1.4.46 | 326426.7.peg.1927 | -
Lysophospholipase L1 (2-acylglycerophosphoglycerol, n-C14:0) | 1-Acyl-sn-glycero-3-phosphoglycerol (n-C14:0) + Water → Glycerophosphoglycerol + proton + tetradecanoate (n-C14:0) | cytosol | - | 326426.7.peg.84 | -
Lysophospholipase L1 (2-acylglycerophosphoglycerol, n-C14:1) | 1-Acyl-sn-glycero-3-phosphoglycerol (n-C14:1) + Water → Glycerophosphoglycerol + proton + tetradecenoate (n-C14:1) | cytosol | - | 326426.7.peg.84 | -
Lysophospholipase L1 (2-acylglycerophosphoglycerol, n-C16:0) | 1-Acyl-sn-glycero-3-phosphoglycerol (n-C16:0) + Water → Glycerophosphoglycerol + proton + Hexadecanoate (n-C16:0) | cytosol | - | 326426.7.peg.84 | -
Lysophospholipase L1 (2-acylglycerophosphoglycerol, n-C16:1) | 1-Acyl-sn-glycero-3-phosphoglycerol (n-C16:1) + Water → Glycerophosphoglycerol + proton + Hexadecenoate (n-C16:1) | cytosol | - | 326426.7.peg.84 | -
Lysophospholipase L1 (2-acylglycerophosphoglycerol, n-C18:0) | 1-Acyl-sn-glycero-3-phosphoglycerol (n-C18:0) + Water → Glycerophosphoglycerol + proton + octadecanoate (n-C18:0) | cytosol | - | 326426.7.peg.84 | -
Lysophospholipase L1 (2-acylglycerophosphoglycerol, n-C18:1) | 1-Acyl-sn-glycero-3-phosphoglycerol (n-C18:1) + Water → Glycerophosphoglycerol + proton + octadecenoate (n-C18:1) | cytosol | - | 326426.7.peg.84 | -
Lysophospholipase L2 (2-acylglycerophosphotidate, n-C12:0) | 2-dodecanoyl-sn-glycerol 3-phosphate + Water → laurate + Glycerol 3-phosphate + 2 proton | cytosol | 3.1.1.5 | 326426.7.peg.84 | -
Lysophospholipase L2 (2-acylglycerophosphotidate, n-C14:0) | 2-tetradecanoyl-sn-glycerol 3-phosphate + Water → Glycerol 3-phosphate + 2 proton + tetradecanoate (n-C14:0) | cytosol | 3.1.1.5 | 326426.7.peg.84 | -
Lysophospholipase L2 (2-acylglycerophosphotidate, n-C14:1) | 2-tetradec-7-enoyl-sn-glycerol 3-phosphate + Water → Glycerol 3-phosphate + 2 proton + tetradecenoate (n-C14:1) | cytosol | 3.1.1.5 | 326426.7.peg.84 | -
Lysophospholipase L2 (2-acylglycerophosphotidate, n-C16:0) | 2-hexadecanoyl-sn-glycerol 3-phosphate + Water → Glycerol 3-phosphate + 2 proton + Hexadecanoate (n-C16:0) | cytosol | 3.1.1.5 | 326426.7.peg.84 | -
Lysophospholipase L2 (2-acylglycerophosphotidate, n-C16:1) | 2-hexadec-9-enoyl-sn-glycerol 3-phosphate + Water → Glycerol 3-phosphate + 2 proton + Hexadecenoate (n-C16:1) | cytosol | - | 326426.7.peg.84 | -
Lysophospholipase L2 (2-acylglycerophosphotidate, n-C18:0) | 2-octadecanoyl-sn-glycerol 3-phosphate + Water → Glycerol 3-phosphate + 2 proton + octadecanoate (n-C18:0) | cytosol | 3.1.1.5 | 326426.7.peg.84 | -
Lysophospholipase L2 (2-acylglycerophosphotidate, n-C18:1) | 2-octadec-11-enoyl-sn-glycerol 3-phosphate + Water → Glycerol 3-phosphate + 2 proton + octadecenoate (n-C18:1) | cytosol | - | 326426.7.peg.84 | -
Lysophospholipase L2 (2-acylglycerophosphoethanolamine, n-C12:0) | 2-Acyl-sn-glycero-3-phosphoethanolamine (n-C12:0) + Water → laurate + sn-Glycero-3-phosphoethanolamine + proton | cytosol | - | 326426.7.peg.84 | -
Lysophospholipase L2 (2-acylglycerophosphoethanolamine, n-C14:0) | 2-Acyl-sn-glycero-3-phosphoethanolamine (n-C14:0) + Water → sn-Glycero-3-phosphoethanolamine + proton + tetradecanoate (n-C14:0) | cytosol | - | 326426.7.peg.84 | -
Lysophospholipase L2 (2-acylglycerophosphoethanolamine, n-C14:1) | 2-Acyl-sn-glycero-3-phosphoethanolamine (n-C14:1) + Water → sn-Glycero-3-phosphoethanolamine + proton + tetradecenoate (n-C14:1) | cytosol | - | 326426.7.peg.84 | -
Lysophospholipase L2 (2-acylglycerophosphoethanolamine, n-C16:0) | 2-Acyl-sn-glycero-3-phosphoethanolamine (n-C16:0) + Water → sn-Glycero-3-phosphoethanolamine + proton + Hexadecanoate (n-C16:0) | cytosol | 3.1.1.5 | 326426.7.peg.84 | -
Lysophospholipase L2 (2-acylglycerophosphoethanolamine, n-C16:1) | 2-Acyl-sn-glycero-3-phosphoethanolamine (n-C16:1) + Water → sn-Glycero-3-phosphoethanolamine + proton + Hexadecenoate (n-C16:1) | cytosol | - | 326426.7.peg.84 | -
Lysophospholipase L2 (2-acylglycerophosphoethanolamine, n-C18:0) | 2-Acyl-sn-glycero-3-phosphoethanolamine (n-C18:0) + Water → sn-Glycero-3-phosphoethanolamine + proton + octadecanoate (n-C18:0) | cytosol | 3.1.1.5 | 326426.7.peg.84 | -
Lysophospholipase L2 (2-acylglycerophosphoethanolamine, n-C18:1) | 2-Acyl-sn-glycero-3-phosphoethanolamine (n-C18:1) + Water → sn-Glycero-3-phosphoethanolamine + proton + octadecenoate (n-C18:1) | cytosol | - | 326426.7.peg.84 | -
Lysophospholipase L2 (2-acylglycerophosphoglycerol, n-C12:0) | 2-Acyl-sn-glycero-3-phosphoglycerol (n-C12:0) + Water → laurate + Glycerophosphoglycerol + proton | cytosol | - | 326426.7.peg.84 | -
Lysophospholipase L2 (2-acylglycerophosphoglycerol, n-C14:0) | 2-Acyl-sn-glycero-3-phosphoglycerol (n-C14:0) + Water → Glycerophosphoglycerol + proton + tetradecanoate (n-C14:0) | cytosol | - | 326426.7.peg.84 | -
Lysophospholipase L2 (2-acylglycerophosphoglycerol, n-C14:1) | 2-Acyl-sn-glycero-3-phosphoglycerol (n-C14:1) + Water → Glycerophosphoglycerol + proton + tetradecenoate (n-C14:1) | cytosol | - | 326426.7.peg.84 | -
Lysophospholipase L2 (2-acylglycerophosphoglycerol, n-C16:0) | 2-Acyl-sn-glycero-3-phosphoglycerol (n-C16:0) + Water → Glycerophosphoglycerol + proton + Hexadecanoate (n-C16:0) | cytosol | - | 326426.7.peg.84 | -
Lysophospholipase L2 (2-acylglycerophosphoglycerol, n-C16:1) | 2-Acyl-sn-glycero-3-phosphoglycerol (n-C16:1) + Water → Glycerophosphoglycerol + proton + Hexadecenoate (n-C16:1) | cytosol | - | 326426.7.peg.84 | -
Lysophospholipase L2 (2-acylglycerophosphoglycerol, n-C18:0) | 2-Acyl-sn-glycero-3-phosphoglycerol (n-C18:0) + Water → Glycerophosphoglycerol + proton + octadecanoate (n-C18:0) | cytosol | - | 326426.7.peg.84 | -
Lysophospholipase L2 (2-acylglycerophosphoglycerol, n-C18:1) | 2-Acyl-sn-glycero-3-phosphoglycerol (n-C18:1) + Water → Glycerophosphoglycerol + proton + octadecenoate (n-C18:1) | cytosol | - | 326426.7.peg.84 | -

Genes: 326426.7.peg.1283, 326426.7.peg.387, 326426.7.peg.1204, 326426.7.peg.388, 326426.7.peg.1927, 326426.7.peg.84, 326426.7.peg.1293, 326426.7.peg.1131